Pathway: Biosynthesis of secondary metabolites - Dactylosporangium vinaceum NRRL B-16293 (part 3 of 3)
KEGG pathway dmat01110
Organism: Dactylosporangium vinaceum NRRL B-16293 (Prokaryotes > Bacteria > Actinomycetota > Dactylosporangium)
Genes are placed on KEGG's reference pathway by orthology. The organism may not use every step.

Further reactions:
Phosphatidyl-N-dimethylethanolamine <=> Phosphatidylcholine. S-Adenosyl-L-methionine + Phosphatidyl-N-dimethylethanolamine <=> S-Adenosyl-L-homocysteine + Phosphatidylcholine (R01320, EC 2.1.1.71). Catalysed by phosphatidylethanolamine/phosphatidyl-N-methylethanolamine N-methyltransferase: Dmats_15930, Dmats_16195.
ADP <=> ATP. ATP + NDP <=> ADP + Nucleoside triphosphate (R00331, EC 2.7.4.6). Catalysed by nucleoside-diphosphate kinase: Dmats_44630.
L-Ornithine <=> L-Glutamate 5-semialdehyde. L-Ornithine + 2-Oxoglutarate <=> L-Glutamate 5-semialdehyde + L-Glutamate (R00667, EC 2.6.1.13). Catalysed by ornithine--oxo-acid transaminase: rocD (Dmats_39950).
L-Glutamate 5-semialdehyde <=> L-Glutamyl 5-phosphate. L-Glutamate 5-semialdehyde + Orthophosphate + NADP+ <=> L-Glutamyl 5-phosphate + NADPH + H+ (R03313, EC 1.2.1.41). Catalysed by glutamate-5-semialdehyde dehydrogenase: Dmats_11870, Dmats_35595.
N-Acetyl-L-glutamate 5-semialdehyde <=> N-Acetyl-L-glutamate 5-phosphate. N-Acetyl-L-glutamate 5-semialdehyde + Orthophosphate + NADP+ <=> N-Acetyl-L-glutamate 5-phosphate + NADPH + H+ (R03443, EC 1.2.1.38). Catalysed by N-acetyl-gamma-glutamyl-phosphate reductase: Dmats_36560.
L-Ornithine <=> Putrescine. L-Ornithine <=> Putrescine + CO2 (R00670, EC 4.1.1.17). Catalysed by ornithine decarboxylase: Dmats_19450, Dmats_22795, Dmats_35315.
sn-Glycerol 3-phosphate <=> Glycerone phosphate. sn-Glycerol 3-phosphate + NAD+ <=> Glycerone phosphate + NADH + H+ (R00842, EC 1.1.1.94). Catalysed by glycerol-3-phosphate dehydrogenase (NAD(P)+): Dmats_07635.
sn-Glycerol 3-phosphate <=> Glycerone phosphate. sn-Glycerol 3-phosphate + NADP+ <=> Glycerone phosphate + NADPH + H+ (R00844, EC 1.1.1.94). Catalysed by glycerol-3-phosphate dehydrogenase (NAD(P)+): Dmats_07635.
sn-Glycerol 3-phosphate <=> Glycerone phosphate. sn-Glycerol 3-phosphate + FAD <=> Glycerone phosphate + FADH2 (R00848, EC 1.1.5.3). Catalysed by glycerol-3-phosphate dehydrogenase: Dmats_02480, Dmats_20455.
D-Ribulose 5-phosphate <=> D-Xylulose 5-phosphate (R01529, EC 5.1.3.1). Catalysed by ribulose-phosphate 3-epimerase: rpe (Dmats_36695).
2-Polyprenyl-6-methoxy-1,4-benzoquinone <=> 2-Polyprenyl-3-methyl-6-methoxy-1,4-benzoquinone. 2-Polyprenyl-6-methoxy-1,4-benzoquinone + S-Adenosyl-L-methionine <=> 2-Polyprenyl-3-methyl-6-methoxy-1,4-benzoquinone + S-Adenosyl-L-homocysteine (R08774). Catalysed by demethylmenaquinone methyltransferase / 2-methoxy-6-polyprenyl-1,4-benzoquinol methylase: Dmats_00920.
D-Fructose 6-phosphate <=> D-Fructose 1,6-bisphosphate. ATP + D-Fructose 6-phosphate <=> ADP + D-Fructose 1,6-bisphosphate (R00756, EC 2.7.1.11). Catalysed by 6-phosphofructokinase 1: Dmats_14730; ATP-dependent phosphofructokinase / diphosphate-dependent phosphofructokinase: Dmats_39140.
D-Fructose 1,6-bisphosphate <=> Glycerone phosphate + D-Glyceraldehyde 3-phosphate (R01068, EC 4.1.2.13). Catalysed by fructose-bisphosphate aldolase, class II: Dmats_10005, fbaA (Dmats_47825); fructose-bisphosphate aldolase, class I: Dmats_27330.
D-Glyceraldehyde 3-phosphate <=> Glycerone phosphate (R01015, EC 5.3.1.1). Catalysed by triosephosphate isomerase (TIM): tpiA (Dmats_09650).
D-Glyceraldehyde 3-phosphate <=> 3-Phospho-D-glyceroyl phosphate. D-Glyceraldehyde 3-phosphate + Orthophosphate + NAD+ <=> 3-Phospho-D-glyceroyl phosphate + NADH + H+ (R01061, EC 1.2.1.12). Catalysed by glyceraldehyde 3-phosphate dehydrogenase (phosphorylating): gap (Dmats_09640), gap (Dmats_19075), gap (Dmats_23945).
D-Glyceraldehyde 3-phosphate + D-Fructose 6-phosphate <=> D-Erythrose 4-phosphate + D-Xylulose 5-phosphate. D-Fructose 6-phosphate + D-Glyceraldehyde 3-phosphate <=> D-Erythrose 4-phosphate + D-Xylulose 5-phosphate (R01067, EC 2.2.1.1). Catalysed by transketolase: Dmats_09695, Dmats_33165, Dmats_33170.
D-Glyceraldehyde 3-phosphate + Sedoheptulose 7-phosphate <=> D-Xylulose 5-phosphate + D-Ribose 5-phosphate. Sedoheptulose 7-phosphate + D-Glyceraldehyde 3-phosphate <=> D-Ribose 5-phosphate + D-Xylulose 5-phosphate (R01641, EC 2.2.1.1). Catalysed by transketolase: Dmats_09695, Dmats_33165, Dmats_33170.
D-Ribose 5-phosphate <=> 5-Phospho-alpha-D-ribose 1-diphosphate. ATP + D-Ribose 5-phosphate <=> AMP + 5-Phospho-alpha-D-ribose 1-diphosphate (R01049, EC 2.7.6.1). Catalysed by ribose-phosphate pyrophosphokinase: Dmats_04165, Dmats_23290.
D-Ribose 5-phosphate <=> D-Ribulose 5-phosphate (R01056, EC 5.3.1.6). Catalysed by ribose 5-phosphate isomerase B: Dmats_13180, Dmats_42455.
D-Glyceraldehyde 3-phosphate + Sedoheptulose 7-phosphate <=> D-Erythrose 4-phosphate + D-Fructose 6-phosphate. Sedoheptulose 7-phosphate + D-Glyceraldehyde 3-phosphate <=> D-Erythrose 4-phosphate + D-Fructose 6-phosphate (R08575, EC 2.2.1.2). Catalysed by transaldolase: tal (Dmats_09690), tal (Dmats_43390).
D-Fructose 6-phosphate <=> D-Fructose 1,6-bisphosphate. D-Fructose 1,6-bisphosphate + H2O <=> D-Fructose 6-phosphate + Orthophosphate (R00762, EC 3.1.3.11). Catalysed by fructose-1,6-bisphosphatase II: glpX (Dmats_04580).
D-Fructose 6-phosphate <=> D-Fructose 1,6-bisphosphate. Diphosphate + D-Fructose 6-phosphate <=> Orthophosphate + D-Fructose 1,6-bisphosphate (R00764, EC 2.7.1.90). Catalysed by ATP-dependent phosphofructokinase / diphosphate-dependent phosphofructokinase: Dmats_39140.
2-Oxoadipate <=> Glutaryl-CoA. 2-Oxoadipate + CoA + NAD+ <=> Glutaryl-CoA + CO2 + NADH + H+ (R01933, EC 1.2.1.-). Catalysed by dihydrolipoyl dehydrogenase: lpdA; 2-oxoglutarate dehydrogenase E2 component (dihydrolipoamide succinyltransferase): Dmats_05525.
Glutaryl-CoA <=> Crotonoyl-CoA. Glutaryl-CoA + Electron-transferring flavoprotein <=> Crotonoyl-CoA + Reduced electron-transferring flavoprotein + CO2 (R02488, EC 1.3.8.6). Catalysed by glutaryl-CoA dehydrogenase: Dmats_45165.
Deacetylcephalosporin C <=> Cephalosporin C. Cephalosporin C + H2O <=> Deacetylcephalosporin C + Acetate (R03062, EC 3.1.1.41). Catalysed by cephalosporin-C deacetylase: Dmats_20700, Dmats_30265.
Cephalosporin C <=> (7R)-7-(5-Carboxy-5-oxopentanoyl)aminocephalosporinate. Cephalosporin C + H2O + Oxygen <=> (7R)-7-(5-Carboxy-5-oxopentanoyl)aminocephalosporinate + Ammonia + Hydrogen peroxide (R07400, EC 1.4.3.3). Catalysed by D-amino-acid oxidase: Dmats_05555, Dmats_07525.
Auraviketone <=> Auramycinone. Auraviketone + NADPH + H+ <=> Auramycinone + NADP+ (R06677, EC 1.1.1.362). Catalysed by nogalaviketone/aklaviketone reductase: Dmats_05325.
Indole <=> L-Tryptophan. L-Serine + Indole <=> L-Tryptophan + H2O (R00674, EC 4.2.1.20). Catalysed by tryptophan synthase alpha chain: Dmats_38480, trpA; tryptophan synthase beta chain: trpB; tryptophan synthase beta chain: Dmats_24835.
L-Arginine <=> Urea + L-Ornithine. L-Arginine + H2O <=> L-Ornithine + Urea (R00551, EC 3.5.3.1). Catalysed by arginase: Dmats_34655.
Urea-1-carboxylate <=> CO2. Urea-1-carboxylate + H2O <=> 2 CO2 + 2 Ammonia (R00005, EC 3.5.1.54). Catalysed by allophanate hydrolase: atzF (Dmats_21885).
L-Arginine <=> L-Citrulline. L-Arginine + H2O <=> L-Citrulline + Ammonia (R00552, EC 3.5.3.6). Catalysed by arginine deiminase: Dmats_47590.
Agmatine <=> Putrescine. Agmatine + H2O <=> Putrescine + Urea (R01157, EC 3.5.3.11). Catalysed by agmatinase: speB (Dmats_43180).
Propanoyl-CoA <=> (S)-Methylmalonyl-CoA. ATP + Propanoyl-CoA + HCO3- <=> ADP + Orthophosphate + (S)-Methylmalonyl-CoA (R01859, EC 6.4.1.3). Catalysed by acetyl-CoA/propionyl-CoA/long-chain acyl-CoA carboxylase, biotin carboxylase, biotin carboxyl carrier protein: Dmats_04470; propionyl-CoA/long-chain acyl-CoA carboxylase carboxyl transferase subunit: Dmats_04510.
Prephenate <=> 3-(4-Hydroxyphenyl)pyruvate. Prephenate + NAD+ <=> 3-(4-Hydroxyphenyl)pyruvate + CO2 + NADH + H+ (R01728, EC 1.3.1.12). Catalysed by prephenate dehydrogenase: Dmats_45405.
Isocitrate <=> Oxalosuccinate. Isocitrate + NADP+ <=> Oxalosuccinate + NADPH + H+ (R01899, EC 1.1.1.42). Catalysed by isocitrate dehydrogenase: Dmats_43925.
Oxalosuccinate <=> 2-Oxoglutarate. Oxalosuccinate <=> 2-Oxoglutarate + CO2 (R00268, EC 1.1.1.42). Catalysed by isocitrate dehydrogenase: Dmats_43925.
(S)-Malate <=> Fumarate. (S)-Malate <=> Fumarate + H2O (R01082, EC 4.2.1.2). Catalysed by fumarate hydratase, class I: Dmats_01430; fumarate hydratase, class II: Dmats_01550.
D-Glucose 1-phosphate <=> alpha-D-Glucose 6-phosphate (R00959, EC 5.4.2.2). Catalysed by phosphoglucomutase: pgm (Dmats_22595).
alpha-D-Glucose 6-phosphate <=> beta-D-Glucose 6-phosphate (R02739, EC 5.3.1.9). Catalysed by glucose-6-phosphate isomerase: Dmats_09685, pgi (Dmats_29485).
beta-D-Glucose 6-phosphate <=> D-Glucono-1,5-lactone 6-phosphate. beta-D-Glucose 6-phosphate + NADP+ <=> D-Glucono-1,5-lactone 6-phosphate + NADPH + H+ (R02736, EC 1.1.1.363, 1.1.1.49). Catalysed by glucose-6-phosphate 1-dehydrogenase: Dmats_09680, zwf (Dmats_14250).
D-Glucono-1,5-lactone 6-phosphate <=> 6-Phospho-D-gluconate. D-Glucono-1,5-lactone 6-phosphate + H2O <=> 6-Phospho-D-gluconate (R02035, EC 3.1.1.31). Catalysed by 6-phosphogluconolactonase: pgl (Dmats_09670).
6-Phospho-D-gluconate <=> D-Ribulose 5-phosphate. 6-Phospho-D-gluconate + NADP+ <=> D-Ribulose 5-phosphate + CO2 + NADPH + H+ (R01528, EC 1.1.1.44). Catalysed by 6-phosphogluconate dehydrogenase: gnd (Dmats_00015), gndA (Dmats_34635).
6-Phospho-D-gluconate <=> D-Ribulose 5-phosphate. 6-Phospho-D-gluconate + NAD+ <=> D-Ribulose 5-phosphate + CO2 + NADH + H+ (R10221, EC 1.1.1.343). Catalysed by 6-phosphogluconate dehydrogenase: gnd, gndA.
beta-D-Glucose 6-phosphate <=> D-Glucono-1,5-lactone 6-phosphate. beta-D-Glucose 6-phosphate + NAD+ <=> D-Glucono-1,5-lactone 6-phosphate + NADH + H+ (R10907, EC 1.1.1.363). Catalysed by glucose-6-phosphate 1-dehydrogenase: Dmats_09680, zwf.
alpha-D-Glucose 6-phosphate <=> beta-D-Fructose 6-phosphate (R02740, EC 5.3.1.9). Catalysed by glucose-6-phosphate isomerase: Dmats_09685, pgi.
alpha-D-Glucose 6-phosphate <=> D-Fructose 6-phosphate (R13199, EC 5.3.1.9). Catalysed by glucose-6-phosphate isomerase: Dmats_09685, pgi.
D-Glucose 1-phosphate <=> D-Glucose 6-phosphate (R08639, EC 5.4.2.2). Catalysed by phosphoglucomutase: pgm.
D-Glucose 6-phosphate <=> D-Glucose. ATP + D-Glucose <=> ADP + D-Glucose 6-phosphate (R00299, EC 2.7.1.2). Catalysed by glucokinase: Dmats_02360, Dmats_39205.
D-Glucono-1,5-lactone <=> D-Gluconic acid. D-Glucono-1,5-lactone + H2O <=> D-Gluconic acid (R01519, EC 3.1.1.17). Catalysed by gluconolactonase: Dmats_20155.
D-Gluconic acid <=> 6-Phospho-D-gluconate. ATP + D-Gluconic acid <=> ADP + 6-Phospho-D-gluconate (R01737, EC 2.7.1.12). Catalysed by gluconokinase: Dmats_11490; gluconokinase: Dmats_24735.
D-Glucose 6-phosphate <=> D-Fructose 6-phosphate (R00771, EC 5.3.1.9). Catalysed by glucose-6-phosphate isomerase: Dmats_09685, pgi.
D-Glucose 6-phosphate <=> 1D-myo-Inositol 3-phosphate (R07324, EC 5.5.1.4). Catalysed by myo-inositol-1-phosphate synthase: Dmats_10930, Dmats_48140.
1D-myo-Inositol 3-phosphate <=> myo-Inositol. 1D-myo-Inositol 3-phosphate + H2O <=> myo-Inositol + Orthophosphate (R01187, EC 3.1.3.25). Catalysed by myo-inositol-1(or 4)-monophosphatase: Dmats_05060, Dmats_08695, Dmats_14190, Dmats_24440, Dmats_27980.
myo-Inositol <=> 2,4,6/3,5-Pentahydroxycyclohexanone. myo-Inositol + NAD+ <=> 2,4,6/3,5-Pentahydroxycyclohexanone + NADH + H+ (R01183, EC 1.1.1.18). Catalysed by myo-inositol 2-dehydrogenase / D-chiro-inositol 1-dehydrogenase: Dmats_05050.
2,4,6/3,5-Pentahydroxycyclohexanone <=> 1-Amino-1-deoxy-scyllo-inositol. L-Glutamine + 2,4,6/3,5-Pentahydroxycyclohexanone <=> 2-Oxoglutaramate + 1-Amino-1-deoxy-scyllo-inositol (R02781, EC 2.6.1.50). Catalysed by L-glutamine:scyllo-inosose aminotransferase: Dmats_05000.
Paromamine <=> 6'-Dehydro-6'-oxoparomamine. Paromamine + Oxygen <=> 6'-Dehydro-6'-oxoparomamine + Hydrogen peroxide (R08896, EC 1.1.3.43). Catalysed by paromamine 6'-oxidase / 6'''-hydroxyneomycin C oxidase: Dmats_04980.
Starch <=> D-Glucose 1-phosphate. Starch + Orthophosphate <=> Amylose + D-Glucose 1-phosphate (R02111, EC 2.4.1.1). Catalysed by glycogen phosphorylase: Dmats_31560; 4-alpha-glucanotransferase: malQ (Dmats_31115).
Starch <=> Maltose + Dextrin. Starch <=> Dextrin + Maltose (R02112, EC 3.2.1.1). Catalysed by alpha-amylase: Dmats_22420; maltose alpha-D-glucosyltransferase / alpha-amylase: treS (Dmats_31360), Dmats_32995, Dmats_41480.
Maltodextrin <=> Maltose. Maltodextrin + H2O <=> Maltose (R11262, EC 3.2.1.1). Catalysed by alpha-amylase: Dmats_22420; maltose alpha-D-glucosyltransferase / alpha-amylase: treS, Dmats_32995, Dmats_41480.
alpha,alpha-Trehalose <=> D-Glucose. alpha,alpha-Trehalose + H2O <=> 2 D-Glucose (R00010, EC 3.2.1.28). Catalysed by alpha,alpha-trehalase: Dmats_15520.
alpha,alpha-Trehalose <=> D-Glucose. alpha,alpha-Trehalose + Orthophosphate <=> D-Glucose + beta-D-Glucose 1-phosphate (R02727, EC 2.4.1.64). Catalysed by alpha,alpha-trehalose phosphorylase: Dmats_42255.
L-Homoserine <=> O-Succinyl-L-homoserine. Succinyl-CoA + L-Homoserine <=> CoA + O-Succinyl-L-homoserine (R01777, EC 2.3.1.46). Catalysed by homoserine O-acetyltransferase/O-succinyltransferase: Dmats_24300.
O-Succinyl-L-homoserine <=> Succinate + L-Cystathionine. O-Succinyl-L-homoserine + L-Cysteine <=> L-Cystathionine + Succinate (R03260, EC 2.5.1.48). Catalysed by cystathionine gamma-synthase: Dmats_43640.
Succinate <=> Succinyl-CoA. ATP + Succinate + CoA <=> ADP + Orthophosphate + Succinyl-CoA (R00405, EC 6.2.1.5). Catalysed by succinyl-CoA synthetase alpha subunit: sucD (Dmats_43975); succinyl-CoA synthetase beta subunit: sucC (Dmats_43980).
Succinate <=> Fumarate. Quinone + Succinate <=> Hydroquinone + Fumarate (R02164, EC 1.3.5.1). Catalysed by succinate dehydrogenase flavoprotein subunit: Dmats_04735, Dmats_13610; succinate dehydrogenase iron-sulfur subunit: Dmats_04730, Dmats_13615.
L-Threonine <=> Glycine. L-Threonine <=> Glycine + Acetaldehyde (R00751, EC 4.1.2.48). Catalysed by threonine aldolase: Dmats_29340, Dmats_39045.
L-Threonine <=> 2-Oxobutanoate. L-Threonine <=> 2-Oxobutanoate + Ammonia (R00996, EC 4.3.1.19). Catalysed by threonine dehydratase: Dmats_10770, Dmats_31875, Dmats_43625, Dmats_46820.
gamma-Carotene <=> Chlorobactene. gamma-Carotene + 2 Acceptor <=> Chlorobactene + 2 Reduced acceptor (R07541, EC 1.3.99.39). Catalysed by carotenoid phi-ring synthase / carotenoid chi-ring synthase: Dmats_26860.
Penicillin <=> 6-Aminopenicillanate. Penicillin + H2O <=> Carboxylate + 6-Aminopenicillanate (R02170, EC 3.5.1.11). Catalysed by penicillin G amidase: Dmats_34380.
Penicillin <=> Penicilloic acid. Penicillin + H2O <=> Penicilloic acid (R06363, EC 3.5.2.6). Catalysed by beta-lactamase class A: Dmats_25860.
Fe-coproporphyrin III <=> Coproporphyrin III. Fe-coproporphyrin III + 2 H+ <=> Coproporphyrin III + Fe2+ (R11329, EC 4.99.1.9). Catalysed by protoporphyrin/coproporphyrin ferrochelatase: Dmats_10125.
Aminofructose 6-phosphate <=> Iminoerythrose 4-phosphate. Aminofructose 6-phosphate + D-Ribose 5-phosphate <=> Iminoerythrose 4-phosphate + Sedoheptulose 7-phosphate (R06590, EC 2.2.1.1). Catalysed by transketolase: Dmats_09695, Dmats_33165, Dmats_33170.
AMP <=> ADP. ATP + AMP <=> 2 ADP (R00127, EC 2.7.4.3). Catalysed by adenylate kinase: Dmats_22600, Dmats_23470, Dmats_44325.
IMP <=> 1-(5'-Phosphoribosyl)-5-formamido-4-imidazolecarboxamide. IMP + H2O <=> 1-(5'-Phosphoribosyl)-5-formamido-4-imidazolecarboxamide (R01127, EC 3.5.4.10). Catalysed by phosphoribosylaminoimidazolecarboxamide formyltransferase / IMP cyclohydrolase: purH (Dmats_43955).
IMP <=> Xanthosine 5'-phosphate. IMP + NAD+ + H2O <=> Xanthosine 5'-phosphate + NADH + H+ (R01130, EC 1.1.1.205). Catalysed by IMP dehydrogenase: Dmats_44080, guaB (Dmats_44085).
Xanthosine 5'-phosphate <=> Xanthine. Xanthosine 5'-phosphate + Diphosphate <=> Xanthine + 5-Phospho-alpha-D-ribose 1-diphosphate (R02142, EC 2.4.2.8). Catalysed by hypoxanthine phosphoribosyltransferase: hpt (Dmats_02770).
Xanthosine 5'-phosphate <=> Xanthosine. Xanthosine 5'-phosphate + H2O <=> Xanthosine + Orthophosphate (R02719, EC 3.1.3.5). Catalysed by 5'-nucleotidase: Dmats_06140; 5'-nucleotidase: Dmats_10130; 5'/3'-nucleotidase: Dmats_06595, Dmats_08435.
Xanthosine <=> Xanthine. Xanthosine + Orthophosphate <=> Xanthine + alpha-D-Ribose 1-phosphate (R02297, EC 2.4.2.1). Catalysed by purine-nucleoside phosphorylase: deoD (Dmats_45470).
L-Asparagine <=> L-Aspartate. L-Asparagine + H2O <=> L-Aspartate + Ammonia (R00485, EC 3.5.1.1). Catalysed by L-asparaginase: Dmats_08855.
Sulfate <=> Adenylyl sulfate. ATP + Sulfate <=> Diphosphate + Adenylyl sulfate (R00529, EC 2.7.7.4). Catalysed by sulfate adenylyltransferase subunit 1: cysN (Dmats_04195); sulfate adenylyltransferase subunit 2: cysD (Dmats_04190).
L-Asparagine <=> L-Aspartate. ATP + L-Aspartate + L-Glutamine + H2O <=> AMP + Diphosphate + L-Asparagine + L-Glutamate (R00578, EC 6.3.5.4). Catalysed by asparagine synthase (glutamine-hydrolysing): asnB (Dmats_09935), asnB (Dmats_15635), asnB (Dmats_17935), asnB (Dmats_29335), asnB (Dmats_29830), asnB (Dmats_34050), asnB (Dmats_36455).
N-Acetylornithine <=> L-Ornithine. N-Acetylornithine + H2O <=> Acetate + L-Ornithine (R00669, EC 3.5.1.16). Catalysed by acetylornithine deacetylase: Dmats_12085.
Ethanol <=> Acetaldehyde. Ethanol + NADP+ <=> Acetaldehyde + NADPH + H+ (R00746, EC 1.1.1.2). Catalysed by alcohol dehydrogenase (NADP+): Dmats_02075, Dmats_11405.
Ethanol <=> Acetaldehyde. Ethanol + NAD+ <=> Acetaldehyde + NADH + H+ (R00754, EC 1.1.1.1). Catalysed by S-(hydroxymethyl)glutathione dehydrogenase / alcohol dehydrogenase: Dmats_37420; acetaldehyde dehydrogenase / alcohol dehydrogenase: adhE (Dmats_19025).
5-Phosphoribosylamine <=> 5-Phospho-alpha-D-ribose 1-diphosphate. 5-Phosphoribosylamine + Diphosphate + L-Glutamate <=> L-Glutamine + 5-Phospho-alpha-D-ribose 1-diphosphate + H2O (R01072, EC 2.4.2.14). Catalysed by amidophosphoribosyltransferase: Dmats_46615.
L-Leucine <=> 4-Methyl-2-oxopentanoate. L-Leucine + H2O + NAD+ <=> 4-Methyl-2-oxopentanoate + Ammonia + NADH + H+ (R01088, EC 1.4.1.9). Catalysed by leucine dehydrogenase: Dmats_17965.
L-Leucine <=> 4-Methyl-2-oxopentanoate. L-Leucine + 2-Oxoglutarate <=> 4-Methyl-2-oxopentanoate + L-Glutamate (R01090, EC 2.6.1.42). Catalysed by branched-chain amino acid aminotransferase: Dmats_07450, Dmats_40780, Dmats_45085.
Butanoyl-CoA <=> Crotonoyl-CoA. Butanoyl-CoA + FAD <=> FADH2 + Crotonoyl-CoA (R01175, EC 1.3.8.7). Catalysed by acyl-CoA dehydrogenase: Dmats_02675, Dmats_09125, Dmats_12300, Dmats_12360.
alpha-D-Glucose <=> beta-D-Glucose (R01602, EC 5.1.3.3). Catalysed by aldose 1-epimerase: Dmats_45180.
beta-D-Glucose <=> beta-D-Glucose 6-phosphate. ATP + beta-D-Glucose <=> ADP + beta-D-Glucose 6-phosphate (R01600, EC 2.7.1.2). Catalysed by glucokinase: Dmats_02360, Dmats_39205.
beta-D-Glucose <=> beta-D-Glucose 6-phosphate. Polyphosphate + beta-D-Glucose <=> Polyphosphate + beta-D-Glucose 6-phosphate (R02187, EC 2.7.1.63). Catalysed by polyphosphate glucokinase: Dmats_23180, Dmats_35020.
Apo-[acyl-carrier protein] <=> Acyl-carrier protein. CoA + Apo-[acyl-carrier protein] <=> Adenosine 3',5'-bisphosphate + Acyl-carrier protein (R01625, EC 2.7.8.7). Catalysed by enterobactin synthetase component D / holo-[acyl-carrier protein] synthase: Dmats_26180.
alpha-D-Glucose <=> alpha-D-Glucose 6-phosphate. ATP + alpha-D-Glucose <=> ADP + alpha-D-Glucose 6-phosphate (R01786, EC 2.7.1.2). Catalysed by glucokinase: Dmats_02360, Dmats_39205.
(S)-3-Hydroxybutanoyl-CoA <=> Acetoacetyl-CoA. (S)-3-Hydroxybutanoyl-CoA + NAD+ <=> Acetoacetyl-CoA + NADH + H+ (R01975, EC 1.1.1.35). Catalysed by 3-hydroxyacyl-CoA dehydrogenase / enoyl-CoA hydratase / 3-hydroxybutyryl-CoA epimerase: Dmats_22960.
alpha-D-Glucose <=> alpha-D-Glucose 6-phosphate. Polyphosphate + alpha-D-Glucose <=> Polyphosphate + alpha-D-Glucose 6-phosphate (R02189, EC 2.7.1.63). Catalysed by polyphosphate glucokinase: Dmats_23180, Dmats_35020.
N-Acetylornithine <=> N-Acetyl-L-glutamate 5-semialdehyde. N-Acetylornithine + 2-Oxoglutarate <=> N-Acetyl-L-glutamate 5-semialdehyde + L-Glutamate (R02283, EC 2.6.1.11). Catalysed by acetylornithine/N-succinyldiaminopimelate aminotransferase: Dmats_36545.
Prunasin <=> Mandelonitrile. Prunasin + H2O <=> Mandelonitrile + D-Glucose (R02558, EC 3.2.1.21). Catalysed by beta-glucosidase: Dmats_14310, Dmats_22205, Dmats_24890, Dmats_33880; beta-glucosidase: Dmats_09075, Dmats_10395, Dmats_16615, Dmats_23140, Dmats_29195, Dmats_39720.
Prunasin <=> Amygdalin. Prunasin + D-Glucose <=> Amygdalin + H2O (R02985, EC 3.2.1.21). Catalysed by beta-glucosidase: Dmats_14310, Dmats_22205, Dmats_24890, Dmats_33880; beta-glucosidase: Dmats_09075, Dmats_10395, Dmats_16615, Dmats_23140, Dmats_29195, Dmats_39720.
(S)-3-Hydroxybutanoyl-CoA <=> Crotonoyl-CoA. (S)-3-Hydroxybutanoyl-CoA <=> Crotonoyl-CoA + H2O (R03026, EC 4.2.1.17). Catalysed by enoyl-CoA hydratase: Dmats_07235; 3-hydroxyacyl-CoA dehydrogenase / enoyl-CoA hydratase / 3-hydroxybutyryl-CoA epimerase: Dmats_22960.
(S)-2-Methylbutanoyl-CoA <=> 2-Methylbut-2-enoyl-CoA. (S)-2-Methylbutanoyl-CoA + Acceptor <=> 2-Methylbut-2-enoyl-CoA + Reduced acceptor (R03172, EC 1.3.8.5, 1.3.8.7). Catalysed by acyl-CoA dehydrogenase: Dmats_02675, Dmats_09125, Dmats_12300, Dmats_12360; short-chain 2-methylacyl-CoA dehydrogenase: Dmats_00200.
Links (S)-2-Methylbutanoyl-CoA and CoA. (S)-2-Methylbutanoyl-CoA + Enzyme N6-(dihydrolipoyl)lysine <=> CoA + [Dihydrolipoyllysine-residue (2-methylpropanoyl)transferase] S-(2-methylbutanoyl)dihydrolipoyllysine (R03174, EC 2.3.1.168). Catalysed by 2-oxoisovalerate dehydrogenase E2 component (dihydrolipoyl transacylase): Dmats_00535, Dmats_21805.
(S,S)-Butane-2,3-diol <=> (S)-Acetoin. (S,S)-Butane-2,3-diol + NAD+ <=> (S)-Acetoin + NADH + H+ (R03707, EC 1.1.1.76). Catalysed by meso-butanediol dehydrogenase / (S,S)-butanediol dehydrogenase / diacetyl reductase: Dmats_17175.
5-Phosphoribosylamine <=> 5'-Phosphoribosylglycinamide. ATP + 5-Phosphoribosylamine + Glycine <=> ADP + Orthophosphate + 5'-Phosphoribosylglycinamide (R04144, EC 6.3.4.13). Catalysed by phosphoribosylamine---glycine ligase: purD (Dmats_47790).
5'-Phosphoribosylglycinamide <=> 5'-Phosphoribosyl-N-formylglycinamide. 10-Formyltetrahydrofolate + 5'-Phosphoribosylglycinamide <=> Tetrahydrofolate + 5'-Phosphoribosyl-N-formylglycinamide (R04325, EC 2.1.2.2). Catalysed by phosphoribosylglycinamide formyltransferase 1: Dmats_43960.
5'-Phosphoribosyl-N-formylglycinamide <=> 2-(Formamido)-N1-(5'-phosphoribosyl)acetamidine. ATP + 5'-Phosphoribosyl-N-formylglycinamide + L-Glutamine + H2O <=> ADP + Orthophosphate + 2-(Formamido)-N1-(5'-phosphoribosyl)acetamidine + L-Glutamate (R04463, EC 6.3.5.3). Catalysed by phosphoribosylformylglycinamidine synthase subunit PurS: purS (Dmats_46705); phosphoribosylformylglycinamidine synthase subunit PurQ / glutaminase: purQ; phosphoribosylformylglycinamidine synthase subunit PurL: purL (Dmats_46695).
2-(Formamido)-N1-(5'-phosphoribosyl)acetamidine <=> Aminoimidazole ribotide. ATP + 2-(Formamido)-N1-(5'-phosphoribosyl)acetamidine <=> ADP + Orthophosphate + Aminoimidazole ribotide (R04208, EC 6.3.3.1). Catalysed by phosphoribosylformylglycinamidine cyclo-ligase: Dmats_46620.
Aminoimidazole ribotide <=> 5-Carboxyamino-1-(5-phospho-D-ribosyl)imidazole. ATP + Aminoimidazole ribotide + HCO3- <=> ADP + Orthophosphate + 5-Carboxyamino-1-(5-phospho-D-ribosyl)imidazole (R07404, EC 6.3.4.18). Catalysed by 5-(carboxyamino)imidazole ribonucleotide synthase: Dmats_43535.
5-Carboxyamino-1-(5-phospho-D-ribosyl)imidazole <=> 1-(5-Phospho-D-ribosyl)-5-amino-4-imidazolecarboxylate (R07405, EC 5.4.99.18). Catalysed by 5-(carboxyamino)imidazole ribonucleotide mutase: purE (Dmats_43530).
1-(5-Phospho-D-ribosyl)-5-amino-4-imidazolecarboxylate <=> 1-(5'-Phosphoribosyl)-5-amino-4-(N-succinocarboxamide)-imidazole. ATP + 1-(5-Phospho-D-ribosyl)-5-amino-4-imidazolecarboxylate + L-Aspartate <=> ADP + Orthophosphate + 1-(5'-Phosphoribosyl)-5-amino-4-(N-succinocarboxamide)-imidazole (R04591, EC 6.3.2.6). Catalysed by phosphoribosylaminoimidazole-succinocarboxamide synthase: Dmats_37915.
1-(5'-Phosphoribosyl)-5-amino-4-(N-succinocarboxamide)-imidazole <=> 1-(5'-Phosphoribosyl)-5-amino-4-imidazolecarboxamide. 1-(5'-Phosphoribosyl)-5-amino-4-(N-succinocarboxamide)-imidazole <=> Fumarate + 1-(5'-Phosphoribosyl)-5-amino-4-imidazolecarboxamide (R04559, EC 4.3.2.2). Catalysed by adenylosuccinate lyase: Dmats_46710.
1-(5'-Phosphoribosyl)-5-amino-4-imidazolecarboxamide <=> 1-(5'-Phosphoribosyl)-5-formamido-4-imidazolecarboxamide. 10-Formyltetrahydrofolate + 1-(5'-Phosphoribosyl)-5-amino-4-imidazolecarboxamide <=> Tetrahydrofolate + 1-(5'-Phosphoribosyl)-5-formamido-4-imidazolecarboxamide (R04560, EC 2.1.2.3). Catalysed by phosphoribosylaminoimidazolecarboxamide formyltransferase / IMP cyclohydrolase: purH.
(2S,3S)-3-Hydroxy-2-methylbutanoyl-CoA <=> 2-Methylacetoacetyl-CoA. (2S,3S)-3-Hydroxy-2-methylbutanoyl-CoA + NAD+ <=> 2-Methylacetoacetyl-CoA + NADH + H+ (R04203, EC 1.1.1.35). Catalysed by 3-hydroxyacyl-CoA dehydrogenase / enoyl-CoA hydratase / 3-hydroxybutyryl-CoA epimerase: Dmats_22960.
(2S,3S)-3-Hydroxy-2-methylbutanoyl-CoA <=> 2-Methylbut-2-enoyl-CoA. (2S,3S)-3-Hydroxy-2-methylbutanoyl-CoA <=> 2-Methylbut-2-enoyl-CoA + H2O (R04204, EC 4.2.1.17). Catalysed by enoyl-CoA hydratase: Dmats_07235; 3-hydroxyacyl-CoA dehydrogenase / enoyl-CoA hydratase / 3-hydroxybutyryl-CoA epimerase: Dmats_22960.
2-Octaprenyl-6-methoxy-1,4-benzoquinone <=> 2-Octaprenyl-3-methyl-6-methoxy-1,4-benzoquinone. 2-Octaprenyl-6-methoxy-1,4-benzoquinone + S-Adenosyl-L-methionine <=> 2-Octaprenyl-3-methyl-6-methoxy-1,4-benzoquinone + S-Adenosyl-L-homocysteine (R04990). Catalysed by demethylmenaquinone methyltransferase / 2-methoxy-6-polyprenyl-1,4-benzoquinol methylase: Dmats_00920.
3,5-Dihydroxy-phenylglycine <=> 3,5-Dihydroxyphenylglyoxylate. 3,5-Dihydroxy-phenylglycine + 2-Oxoglutarate <=> 3,5-Dihydroxyphenylglyoxylate + L-Glutamate (R06634, EC 2.6.1.103). Catalysed by (S)-3,5-dihydroxyphenylglycine transaminase: Dmats_13290.
6'''-Deamino-6'''-hydroxyneomycin C <=> 6'''-Deamino-6'''-oxoneomycin C. 6'''-Deamino-6'''-hydroxyneomycin C + Oxygen <=> 6'''-Deamino-6'''-oxoneomycin C + Hydrogen peroxide (R08902, EC 1.1.3.44). Catalysed by paromamine 6'-oxidase / 6'''-hydroxyneomycin C oxidase: Dmats_04980.
Butanoyl-CoA <=> Crotonoyl-CoA. Butanoyl-CoA + NADP+ <=> Crotonoyl-CoA + NADPH + H+ (R09738, EC 1.3.1.86). Catalysed by crotonyl-CoA reductase: ccrA (Dmats_05160), ccrA (Dmats_07125).
dTDP-6-deoxy-beta-L-talose <=> dTDP-L-rhamnose (R10279, EC 5.1.3.25). Catalysed by dTDP-L-rhamnose 4-epimerase: Dmats_26075.
meso-2,3-Butanediol <=> (R)-Acetoin. meso-2,3-Butanediol + NAD+ <=> (R)-Acetoin + NADH + H+ (R10505, EC 1.1.1.-). Catalysed by meso-butanediol dehydrogenase / (S,S)-butanediol dehydrogenase / diacetyl reductase: Dmats_17175.
Very-long-chain acyl-CoA <=> Very-long-chain alpha-carboxyacyl-CoA. ATP + Very-long-chain acyl-CoA + HCO3- <=> ADP + Orthophosphate + Very-long-chain alpha-carboxyacyl-CoA (R13256, EC 6.4.1.-). Catalysed by acetyl-CoA/propionyl-CoA/long-chain acyl-CoA carboxylase, biotin carboxylase, biotin carboxyl carrier protein: Dmats_04470; propionyl-CoA/long-chain acyl-CoA carboxylase carboxyl transferase subunit: Dmats_04510.
Links Very-long-chain (3R)-3-hydroxyacyl-[acyl-carrier protein] and Very-long-chain 3-oxoacyl-[acyl-carrier protein]. Very-long-chain (3R)-3-hydroxyacyl-[acyl-carrier protein] + NADP+ <=> Very-long-chain 3-oxoacyl-[acyl-carrier protein] + NADPH + H+ (R13263, EC 1.1.1.-). Catalysed by meromycolic acid 3-oxoacyl-[acyl-carrier protein] reductase: fabG.
Links Very-long-chain acyl-[acyl-carrier protein] and Very-long-chain trans-2-enoyl-[acyl-carrier protein]. Very-long-chain acyl-[acyl-carrier protein] + NAD+ <=> Very-long-chain trans-2-enoyl-[acyl-carrier protein] + NADH + H+ (R13265, EC 1.3.1.118). Catalysed by meromycolic acid enoyl-[acyl-carrier protein] reductase: fabI.
UDP-glucose <=> D-Glucose 1-phosphate. UTP + D-Glucose 1-phosphate <=> Diphosphate + UDP-glucose (R00289, EC 2.7.7.9). Catalysed by UTP--glucose-1-phosphate uridylyltransferase: Dmats_03885.
UDP-glucose <=> Amylose. UDP-glucose + Amylose <=> UDP + Amylose (R00292, EC 2.4.1.11). Catalysed by glycogen synthase: Dmats_11055, Dmats_31035.
Sucrose <=> D-Fructose. Sucrose + H2O <=> D-Fructose + D-Glucose (R00801, EC 3.2.1.20). Catalysed by alpha-glucosidase: Dmats_04250, Dmats_22425, Dmats_22450, Dmats_41490, Dmats_41625.
UDP-glucose <=> alpha,alpha'-Trehalose 6-phosphate. UDP-glucose + alpha-D-Glucose 6-phosphate <=> UDP + alpha,alpha'-Trehalose 6-phosphate (R02737, EC 2.4.1.15). Catalysed by trehalose 6-phosphate synthase: Dmats_17950, Dmats_32285, Dmats_41025.
alpha,alpha'-Trehalose 6-phosphate <=> alpha,alpha-Trehalose. alpha,alpha'-Trehalose 6-phosphate + H2O <=> alpha,alpha-Trehalose + Orthophosphate (R02778, EC 3.1.3.12). Catalysed by trehalose 6-phosphate phosphatase: otsB (Dmats_35290).
(S)-3-Methyl-2-oxopentanoic acid + Enzyme N6-(lipoyl)lysine <=> [Dihydrolipoyllysine-residue (2-methylpropanoyl)transferase] S-(2-methylbutanoyl)dihydrolipoyllysine + CO2 (R04225, EC 1.2.4.4). Catalysed by 2-oxoisovalerate dehydrogenase E1 component subunit alpha: pdhA (Dmats_00545), Dmats_08640, pdhA (Dmats_21815); 2-oxoisovalerate dehydrogenase E1 component subunit beta: Dmats_00540, Dmats_21810; 2-oxoisovalerate dehydrogenase E1 component: Dmats_39675.
Prephytoene diphosphate <=> all-trans-Phytoene + Diphosphate (R07270, EC 2.5.1.32). Catalysed by 15-cis-phytoene synthase: Dmats_47420.
Enzyme N6-(dihydrolipoyl)lysine + NAD+ <=> Enzyme N6-(lipoyl)lysine + NADH + H+ (R07618, EC 1.8.1.4). Catalysed by dihydrolipoyl dehydrogenase: lpdA.
Long-chain acyl-[acyl-carrier protein] + NAD+ <=> Long-chain trans-2-enoyl-[acyl-carrier protein] + NADH + H+ (R13261, EC 1.3.1.118). Catalysed by meromycolic acid enoyl-[acyl-carrier protein] reductase: fabI.

Other genes on the map:
Dmats_39940: nitric oxide synthase oxygenase [K00491; EC 1.14.14.47]
ppdK (Dmats_19060): pyruvate, phosphate dikinase [K01006; EC 2.7.9.1]
ppdK (Dmats_40675): pyruvate, phosphate dikinase [K01006; EC 2.7.9.1]
Dmats_21145: SidA\/IucD\/PvdA family monooxygenase [K10531; EC 1.14.13.195, 1.14.13.196]
Dmats_05360: flavin reductase family protein [K21297; EC 1.5.1.36]
Dmats_33650: flavin reductase family protein [K21297; EC 1.5.1.36]

Modules complete in this genome:
Valine/isoleucine biosynthesis, pyruvate => valine / 2-oxobutanoate => isoleucine (M00019)
C10-C20 isoprenoid biosynthesis, bacteria (M00364)
C10-C20 isoprenoid biosynthesis, archaea (M00365)
Histidine biosynthesis, PRPP => histidine (M00026)
Glyoxylate cycle (M00012)
Pantothenate biosynthesis, valine/L-aspartate => pantothenate (M00119)
Threonine biosynthesis, aspartate => homoserine => threonine (M00018)
Heme biosynthesis, plants and bacteria, glutamate => heme (M00121)
C5 isoprenoid biosynthesis, non-mevalonate pathway (M00096)
Lycopene biosynthesis, geranylgeranyl-PP => lycopene (M00097)
Leucine biosynthesis, 2-oxoisovalerate => 2-oxoisocaproate (M00432)
Siroheme biosynthesis, glutamyl-tRNA => siroheme (M00846)
dTDP-L-Rha biosynthesis, Glc-1P => dTDP-L-Rha (M00793)
Ornithine-ammonia cycle (M00978)
